One subsystem of SO4tex (BioSystemsUM/BioISO), a genome-scale metabolic model of Escherichia coli str. K-12 substr. MG1655: 16 reactions and 15 genes.

reaction | equation | compartment | EC | gene rule | PMID
dihydroxy-acid dehydratase (2,3-dihydroxy-3-methylbutanoate) | (R)-2,3-Dihydroxy-3-methylbutanoate -> 3-Methyl-2-oxobutanoate + H2O | cytoplasm | 4.2.1.9 | ilvD [b3771] | -
2-isopropylmalate synthase | 3-Methyl-2-oxobutanoate + Acetyl-CoA + H2O -> 3-Carboxy-3-hydroxy-4-methylpentanoate + Coenzyme A + H+ | cytoplasm | 4.1.3.12 | leuA [b0074] | -
2-isopropylmalate hydratase | 2-Isopropylmaleate + H2O <-> 3-Carboxy-3-hydroxy-4-methylpentanoate | cytoplasm | 4.2.1.33 | leuD [b0071] and leuC [b0072] | -
valine transaminase | 2-Oxoglutarate + L-Valine <-> 3-Methyl-2-oxobutanoate + L-Glutamate | cytoplasm | 2.6.1.42 | ilvE [b3770] | -
Valine-pyruvate aminotransferase | 3-Methyl-2-oxobutanoate + L-Alanine <-> Pyruvate + L-Valine | cytoplasm | 2.6.1.66 | avtA [b3572] | -
2-aceto-2-hydroxybutanoate synthase | 2-Oxobutanoate + H+ + Pyruvate -> (S)-2-Aceto-2-hydroxybutanoate + CO2 | cytoplasm | 2.2.1.6 | (ilvN [b3670] and ilvB [b3671]) or (ilvI [b0077] and ilvH [b0078]) | -
ketol-acid reductoisomerase (2-Acetolactate) | (S)-2-Aceto-2-hydroxybutanoate + H+ + Nicotinamide adenine dinucleotide phosphate - reduced <-> (R)-2,3-Dihydroxy-3-methylpentanoate + Nicotinamide adenine dinucleotide phosphate | cytoplasm | 1.1.1.86 | ilvC [b3774] | -
Dihydroxy-acid dehydratase (2,3-dihydroxy-3-methylpentanoate) | (R)-2,3-Dihydroxy-3-methylpentanoate -> (S)-3-Methyl-2-oxopentanoate + H2O | cytoplasm | 4.2.1.9 | ilvD [b3771] | -
isoleucine transaminase | 2-Oxoglutarate + L-Isoleucine <-> (S)-3-Methyl-2-oxopentanoate + L-Glutamate | cytoplasm | 2.6.1.42 | ilvE [b3770] | -
leucine transaminase (irreversible) | 4-Methyl-2-oxopentanoate + L-Glutamate -> 2-Oxoglutarate + L-Leucine | cytoplasm | 2.6.1.42 | ilvE [b3770] or tyrB [b4054] | -
acetolactate synthase | H+ + 2 Pyruvate -> (S)-2-Acetolactate + CO2 | cytoplasm | 4.1.3.18 | (ilvN [b3670] and ilvB [b3671]) or (ilvI [b0077] and ilvH [b0078]) | -
ketol-acid reductoisomerase (2,3-dihydroxy-3-methylbutanoate) | (R)-2,3-Dihydroxy-3-methylbutanoate + Nicotinamide adenine dinucleotide phosphate <-> (S)-2-Acetolactate + H+ + Nicotinamide adenine dinucleotide phosphate - reduced | cytoplasm | 1.1.1.86 | ilvC [b3774] | -
3-isopropylmalate dehydrogenase | 3-Carboxy-2-hydroxy-4-methylpentanoate + Nicotinamide adenine dinucleotide -> 3-Carboxy-4-methyl-2-oxopentanoate + H+ + Nicotinamide adenine dinucleotide - reduced | cytoplasm | 1.1.1.85 | leuB [b0073] | -
2-Oxo-4-methyl-3-carboxypentanoate decarboxylation | 3-Carboxy-4-methyl-2-oxopentanoate + H+ -> 4-Methyl-2-oxopentanoate + CO2 | cytoplasm | 1.1.1.85 | none (spontaneous) | -
3-isopropylmalate dehydratase | 3-Carboxy-2-hydroxy-4-methylpentanoate <-> 2-Isopropylmaleate + H2O | cytoplasm | 4.2.1.33 | leuD [b0071] and leuC [b0072] | -
L-threonine deaminase | L-Threonine -> 2-Oxobutanoate + Ammonium | cytoplasm | 4.3.1.19 | tdcB [b3117] or ilvA [b3772] | -

Subsystem: Valine, Leucine, and Isoleucine Metabolism